Path2Models BMID000000141372: Reactions with no subsystem (part 4 of 4)
Organism: Actinobacillus pleuropneumoniae serotype 5b (strain L20)
665 reactions and 414 genes.

reaction | equation | compartment | EC | gene rule | PMID
MNXR23893_i | a (R)-3-hydroxy-cis-vaccenoyl-[acp] ⇌ a cis-vaccen-2-enoyl-[acp] + H2O | intracellular | 4.2.1.59 | - | -
MNXR62989_i | H(+) + NADPH + 3-oxo-docosapentaenoyl-CoA ⇌ NADP(+) + 3-hydroxy-docosapentaenoyl-CoA | intracellular | 1.1.1.100 | MetaCyc_GHV7_2056_MONOMER | -
MNXR64031_i | H(+) + a cis,cis-delta13,25-3-oxo-C44:2-[acp] + NADPH ⇌ a cis,cis-delta13,25-3-hydroxyC44:2-[acp] + NADP(+) | intracellular | 1.1.1.100 | MetaCyc_GHV7_2056_MONOMER | -
MNXR23864_i | H(+) + NADPH + a 3-oxo-hexanoyl-[acp] ⇌ an (R)-3-hydroxyhexanoyl-[acp] + NADP(+) | intracellular | 1.1.1.100 | MetaCyc_GHV7_2056_MONOMER | -
MNXR23865_i | H2O + a trans hex-2-enoyl-[acp] ⇌ an (R)-3-hydroxyhexanoyl-[acp] | intracellular | 4.2.1.59 | - | -
MNXR20969_i | H(+) + a 3-oxo-cis-Δ9-hexadecenoyl-[acp] + NADPH ⇌ a 3R-hydroxy cis Δ9-hexadecenoyl-[acp] + NADP(+) | intracellular | 1.1.1.100 | MetaCyc_GHV7_2056_MONOMER | -
MNXR20970_i | a 3R-hydroxy cis Δ9-hexadecenoyl-[acp] ⇌ a trans-Δ3-cis-Δ9-hexadecenoyl-[acp] + H2O | intracellular | 4.2.1.59 | - | -
protein-dithiol:NADP+ oxidoreductase | H(+) + [protein]-disulfide + NADPH ⇌ [protein]-dithiol + NADP(+) | intracellular | 1.8.1.8 | MetaCyc_GHV7_1386_MONOMER | -
MNXR62017_i | H(+) + holo-[acyl-carrier protein] + malonyl-CoA ⇌ CoA + a malonyl-[acp] | intracellular | 2.3.1.39 | MetaCyc_GHV7_2057_MONOMER | -
MNXR62388_i | a 3-oxo-glutaryl-[acp] methyl ester + CoA + CO(2) ⇌ a malonyl-[acp] + malonyl-CoA methyl ester | intracellular | 2.3.1.180 | - | -
MNXR64033_i | a cis-delta7-C26:1-[acp] + a malonyl-[acp] ⇌ a cis-delta9-3-oxo-C28:1-[acp] + CO(2) + holo-[acyl-carrier protein] | intracellular | 2.3.1.41 | MetaCyc_GHV7_1068_MONOMER or MetaCyc_GHV7_1419_MONOMER | -
MNXR38007_i | 1-palmitoyl-sn-glycerol 3-phosphate + a palmitoyl-[acp] ⇌ dipalmitoyl phosphatidate + holo-[acyl-carrier protein] | intracellular | 2.3.1.51 | MetaCyc_GHV7_1524_MONOMER | -
MNXR38093_i | H(+) + UDP-2,3-bis(3-hydroxytetradecanoyl)-D-glucosamine(2-) + holo-[acyl-carrier protein] ⇌ UDP-3-O-[(3R)-3-hydroxytetradecanoyl]-D-glucosamine(1-) + an (3R)-3-hydroxymyristoyl-[acp] | intracellular | 2.3.1.191 | MetaCyc_GHV7_418_MONOMER | -
MNXR23879_i | H2O + a trans tetradec-2-enoyl-[acp] ⇌ an (3R)-3-hydroxymyristoyl-[acp] | intracellular | 4.2.1.59 | MetaCyc_GHV7_417_MONOMER | -
MNXR37790_i | a 3-oxo-petroslinoyl-[acp] + CO(2) + holo-[acyl-carrier protein] ⇌ a Δ4-hexadecenoyl-[acp] + a malonyl-[acp] | intracellular | - | - | -
R03758 | 2 H(+) + L-2-amino-3-oxobutanoate ⇌ ammonioacetone + CO(2) | intracellular | 1.1.1.103 | - | -
MNXR62231_i | 2-Hydroxymuconate semialdehyde + CO(2) ⇌ H(+) + H(+) + 2-hydroxy-5-carboxymuconate-6-semialdehyde | intracellular | - | - | -
MNXR21085_i | H(+) + 2-hydroxy-5-carboxymuconate-6-semialdehyde ⇌ 3,4-dihydroxybenzoate + dioxygen | intracellular | - | - | -
superoxide:superoxide oxidoreductase | 2 H(+) + 2 superoxide ⇌ hydrogen peroxide + dioxygen | intracellular | 1.15.1.1 | MetaCyc_GHV7_4_MONOMER or MetaCyc_GHV7_257_MONOMER | -
MNXR22261_i | H(+) + 2-iminoacetate + hydrogen peroxide ⇌ glycine + dioxygen | intracellular | 1.4.3.19 | - | -
MNXR36124_i | S-alkyl-L-cysteine + glycine ⇌ a [Cys-Gly]-S-conjugate + H2O | intracellular | 3.4.11.2 | MetaCyc_GHV7_1367_MONOMER | -
MNXR63160_i | H2O + 4-hydroxy-2-nonenal-[Cys-Gly] conjugate ⇌ glycine + 4-hydroxy-2-nonenal-[L-Cys] conjugate | intracellular | 3.4.11.2 | - | -
pyridoxal 5'-phosphate synthase (glutamine hydrolyzing) | H(+) + pyridoxal 5'-phosphate + 4 H2O + phosphate ⇌ NH4(+) + D-glyceraldehyde 3-phosphate + D-ribose 5-phosphate | intracellular | 4.3.3.6 | MetaCyc_GHV7_581_MONOMER | -
pyridoxal 5'-phosphate synthase (glutamine hydrolyzing) | H(+) + pyridoxal 5'-phosphate + 3 H2O + L-glutamate + phosphate ⇌ L-glutamine zwitterion + D-glyceraldehyde 3-phosphate + D-ribose 5-phosphate | intracellular | 4.3.3.6 | MetaCyc_GHV7_581_MONOMER | -
MNXR62931_i | H(+) + 2-iminoacetate + H2O ⇌ NH4(+) + glyoxylate | intracellular | 1.4.3.19 | - | -
MNXR24226_i | H(+) + NH4(+) ⇌ NH4(+) | intracellular | - | - | -
MNXR62024_i | H(+) + isobutyryl-CoA + FAD ⇌ H(+) + FADH2 + methylacrylyl-CoA | intracellular | 1.3.8.- | - | -
MNXR62029_i | H2O + methylacrylyl-CoA ⇌ 3-hydroxy-2-methylpropanoyl-CoA(4-) | intracellular | 4.2.1.17 | - | -
3-Hydroxy-2-methylpropanoyl-CoA hydrolase | H(+) + CoA + 3-hydroxy-2-isobutyrate ⇌ 3-hydroxy-2-methylpropanoyl-CoA(4-) + H2O | intracellular | 3.1.2.4 | - | -
MNXR5103_i | H(+) + thiamine(1+) monophosphate(2-) + ADP ⇌ ATP + thiamine(1+) | intracellular | 2.7.1.89 | - | -
MNXR61852_i | H(+) + ADP + phosphate + malonyl-CoA ⇌ acetyl-CoA(4-) + ATP + bicarbonate | intracellular | 6.4.1.2 | MetaCyc_GHV7_1931_MONOMER or MetaCyc_GHV7_640_MONOMER or MetaCyc_GHV7_1522_MONOMER or MetaCyc_GHV7_1932_MONOMER | -
MNXR61995_i | CoA + 3-oxo-fatty acyl-CoA(4-) ⇌ acetyl-CoA(4-) + a 2,3,4-saturated fatty acyl CoA | intracellular | 2.3.1.16 | MetaCyc_GHV7_900_MONOMER | -
MNXR61857_i | an oxidized electron-transfer flavoprotein + a 2,3,4-saturated fatty acyl CoA ⇌ a reduced electron-transfer flavoprotein + a trans-2-enoyl-CoA | intracellular | 1.3.8.- | - | -
MNXR20332_i | a cis-3-enoyl-CoA ⇌ a trans-2-enoyl-CoA | intracellular | 5.3.3.8 | MetaCyc_GHV7_901_MONOMER | -
MNXR63875_i | a biotinylated [BCCP dimer] + malonyl-CoA ⇌ a carboxylated-biotinylated [BCCP dimer] + acetyl-CoA(4-) | intracellular | 6.4.1.2 | MetaCyc_GHV7_640_MONOMER or MetaCyc_GHV7_1522_MONOMER or MetaCyc_GHV7_1932_MONOMER | -
MNXR19372_i | CoA + a ribosomal protein-N-acetyl-L-alanine ⇌ acetyl-CoA(4-) + a ribosomal protein-L-alanine | intracellular | 2.3.1.128 | MetaCyc_GHV7_2071_MONOMER | -
TDPFUCACTRANS-RXN.c | H(+) + CoA + dTDP-4-acetamido-4,6-dideoxy-D-galactose ⇌ dTDP-4-amino-4,6-dideoxy-D-galactose + acetyl-CoA(4-) | intracellular | 2.3.1.-, 2.3.1.210 | MetaCyc_GHV7_1600_MONOMER | -
MNXR22346_i | H2O + 3-[(3aS,4S,5R,7aS)-5-hydroxy-7a-methyl-1-oxo-octahydro-1H-inden-4-yl]-3-oxopropanoyl-CoA ⇌ H(+) + 3-[(3aS,4S,5R,7aS)-5-hydroxy-7a-methyl-1-oxo-octahydro-1H-indene-4-carboxylate + acetyl-CoA(4-) | intracellular | 3.1.2.- | - | -
MNXR35271_i | H(+) + S-adenosyl-L-homocysteine + ubiquinol-9 ⇌ S-adenosyl-L-methionine + 3-demethylubiquinol-9 | intracellular | 2.1.1.64 | - | -
MNXR62408_i | H(+) + 2-O-methylguanosine2251 in 23S rRNA + S-adenosyl-L-homocysteine ⇌ guanosine2251 in 23S rRNA + S-adenosyl-L-methionine | intracellular | 2.1.1.185 | MetaCyc_GHV7_42_MONOMER | -
MNXR13760_i | H(+) + S-adenosyl-L-homocysteine + ubiquinol-6 ⇌ S-adenosyl-L-methionine + 3-demethylubiquinol-6 | intracellular | 2.1.1.64 | MetaCyc_GHV7_295_MONOMER | -
MNXR23690_i | H(+) + menaquinone-7 + S-adenosyl-L-homocysteine ⇌ demethylmenaquinone-7 + S-adenosyl-L-methionine | intracellular | 2.1.1.163 | MetaCyc_GHV7_2046_MONOMER | -
MNXR57578_i | 2 H(+) + 2-iminoacetate + 5'-deoxyadenosine + L-methionine zwitterion + 4-methylphenol + an oxidized electron acceptor ⇌ S-adenosyl-L-methionine + AH2 + L-tyrosine zwitterion | intracellular | 4.1.99.19 | MetaCyc_GHV7_545_MONOMER | -
MNXR23710_i | H(+) + S-adenosyl-L-homocysteine + menaquinol-6 ⇌ S-adenosyl-L-methionine + demethylmenaquinol-6 | intracellular | 2.1.1.163 | MetaCyc_GHV7_2046_MONOMER | -
S-adenosyl-L-methionine:tRNA 5-methylaminomethyl-2-thiouridine methyltransferase | H(+) + S-adenosyl-L-homocysteine + tRNA containing 5-methylaminomethyl-2-thiouridylate ⇌ S-adenosyl-L-methionine + a tRNA containing 5-aminomethyl-2-thiouridine | intracellular | 2.1.1.61 | MetaCyc_GHV7_871_MONOMER or MetaCyc_GHV7_163_MONOMER | -
MNXR61854_i | pyruvate + N-acetyl-alpha-D-mannosamine ⇌ N-acetylneuraminate | intracellular | 4.1.3.3 | MetaCyc_GHV7_1814_MONOMER | -
MNXR22800_i | 2 a biotinylated [BCCP monomer] ⇌ a biotinylated [BCCP dimer] | intracellular | - | - | -
3-Ketolactose galactohydrolase | H2O + 3'-ketolactose ⇌ beta-D-glucose + 3-keto-beta-D-galactose | intracellular | 3.2.1.23 | MetaCyc_GHV7_1011_MONOMER | -
MNXR22118_i | 2 H2O + XLLG xyloglucan oligosaccharide ⇌ 2 beta-D-galactose + XXXG xyloglucan oligosaccharide | intracellular | 3.2.1.23 | MetaCyc_GHV7_1011_MONOMER | -
MNXR22117_i | H2O + XLXG xyloglucan oligosaccharide ⇌ beta-D-galactose + XXXG xyloglucan oligosaccharide | intracellular | 3.2.1.23 | MetaCyc_GHV7_1011_MONOMER | -
MNXR8754_i | beta-D-galactose ⇌ alpha-D-galactose | intracellular | 5.1.3.3, 5.1.3.- | MetaCyc_GHV7_1010_MONOMER | -
MNXR20373_i | H(+) + alpha-D-galactose 1-phosphate(2-) + ADP ⇌ ATP + alpha-D-galactose | intracellular | 2.7.1.6 | MetaCyc_GHV7_1009_MONOMER | -
MNXR62026_i | (6S)-5,6,7,8-tetrahydrofolate + N-formylmethionyl-tRNA(fMet) ⇌ 10-formyltetrahydrofolate(2-) + L-methionyl-tRNA(fMet) | intracellular | 2.1.2.9 | MetaCyc_GHV7_1638_MONOMER | -
MNXR37935_i | a 5,10-methylene-tetrahydrofolate + ATP + L-glutamate ⇌ a 5,10-methylene-tetrahydrofolate + ADP + phosphate | intracellular | 6.3.2.17 | MetaCyc_GHV7_641_MONOMER | -
MNXR38010_i | ATP + alpha-N-peptidyl-L-glutamate + L-glutamate ⇌ a [protein] α-L-glu-α-L-glu + ADP + phosphate | intracellular | 6.3.2.- | MetaCyc_GHV7_494_MONOMER | -
MNXR37110_i | ATP + an N10-formyl-tetrahydrofolate + L-glutamate ⇌ ADP + an N10-formyl-tetrahydrofolate + phosphate | intracellular | 6.3.2.17 | MetaCyc_GHV7_641_MONOMER | -
MNXR61606_i | 2-oxoglutarate + aromatic amino acid ⇌ L-glutamate + an aromatic oxo-acid | intracellular | 2.6.1.57 | MetaCyc_GHV7_671_MONOMER | -
MNXR444_i | H2O + cis-aconitate(3-) ⇌ D-threo-isocitrate(3-) | intracellular | 4.2.1.3 | - | -
3-isopropylmalate dehydratase | (2S)-2-isopropylmalate(2-) ⇌ (2R,3S)-3-isopropylmalate(2-) | intracellular | 4.2.1.33 | APL_0139 or APL_0138 or MetaCyc_GHV7_143_MONOMER or MetaCyc_GHV7_144_MONOMER | -
MNXR24228_i | GlcNAc-1,6-anhMurNAc-L-Ala-γ-D-Glu-DAP-D-Ala + H2O ⇌ N-acetyl-β-D-glucosamine(anhydrous)-N-acetylmuramate + L-alanyl-gamma-D-glutamyl-meso-diaminopimelate-D-alanine | intracellular | 3.5.1.28 | MetaCyc_GHV7_325_MONOMER or MetaCyc_GHV7_1148_MONOMER | -
MNXR63890_i | N-acetyl-beta-D-glucosamine + 1,6-anhydro-N-acetyl-beta-muramate ⇌ N-acetyl-β-D-glucosamine(anhydrous)-N-acetylmuramate + H2O | intracellular | 3.2.1.52 | MetaCyc_GHV7_1124_MONOMER | -
MNXR58824_i | H(+) + D-glycero-beta-D-manno-heptose 1,7-bisphosphate + ADP ⇌ D-glycero-D-manno-heptose 7-phosphate + ATP | intracellular | 2.7.1.167 | MetaCyc_GHV7_411_MONOMER | -
D-glycero-beta-D-manno-heptose-7-phosphate aldose-ketose-isomerase | sedoheptulose 7-phosphate(2-) ⇌ D-glycero-D-manno-heptose 7-phosphate | intracellular | 5.3.1.28 | MetaCyc_GHV7_809_MONOMER or MetaCyc_GHV7_1391_MONOMER | -
MNXR63859_i | double-stranded DNA ⇌ a 5'-phosphooligonucleotide | intracellular | 3.1.11.5 | MetaCyc_GHV7_259_MONOMER or MetaCyc_GHV7_379_MONOMER or MetaCyc_GHV7_1950_MONOMER | -
MNXR62919_i | H2O + phosphatidylglycerophosphate (1-octadecenoyl(9Z), 2-palmitoyl) ⇌ phosphate + 1-18:1-2-16:0-phosphatidylglycerol | intracellular | 3.1.3.27 | MetaCyc_GHV7_208_MONOMER or MetaCyc_GHV7_426_MONOMER | -
MNXR36979_i | N-acyl-D-glucosamine 6-phosphate ⇌ an N-acyl-D-mannosamine 6-phosphate | intracellular | 5.1.3.9 | MetaCyc_GHV7_1812_MONOMER | -
MNXR20574_i | H(+) + ADP + an N-acyl-D-mannosamine 6-phosphate ⇌ ATP + an N-acyl-D-mannosamine | intracellular | 2.7.1.60 | MetaCyc_GHV7_1813_MONOMER | -
MNXR62606_i | H2O + Asn-tRNA(Asn) ⇌ 2 H(+) + L-asparagine zwitterion + tRNA(Asn) | intracellular | 3.1.1.29 | MetaCyc_GHV7_33_MONOMER | -
MNXR20567_i | H(+) + N-acetyl-D-glucosamine 6-phosphate + ADP ⇌ N-acetyl-beta-D-glucosamine + ATP | intracellular | 2.7.1.59 | MetaCyc_GHV7_425_MONOMER | -
MNXR62226_i | glycolaldehyde + 2-amino-6-(hydroxymethyl)-7,8-dihydropteridin-4-ol ⇌ 7,8-dihydromonapterin | intracellular | 4.1.2.25 | MetaCyc_GHV7_1369_MONOMER | -
MNXR61873_i | H2O + N-substituted aminoacyl-tRNA ⇌ an N-substituted amino acid + polynucleotide | intracellular | 3.1.1.29 | MetaCyc_GHV7_33_MONOMER | -
MNXR63853_i | polynucleotide ⇌ tRNA containing 5,6-dihydrouridine | intracellular | - | MetaCyc_GHV7_151_MONOMER or MetaCyc_GHV7_194_MONOMER or MetaCyc_GHV7_315_MONOMER | -
MNXR37961_i | H(+) + ADP + lipid A-core ⇌ ADP-L-glycero-beta-D-manno-heptose + galactosyl-(glucosyl)3-(heptosyl)3-Kdo2-lipid A-bisphosphate | intracellular | 2.4.-.- | - | -
MNXR63881_i | H(+) + UDP + galactosyl-(glucosyl)3-(heptosyl)3-Kdo2-lipid A-bisphosphate ⇌ UDP-D-glucose(2-) + galactosyl-(glucosyl)2-(heptosyl)3-Kdo2-lipid A-bisphosphate | intracellular | 2.4.1.58 | - | -
MNXR63880_i | H(+) + UDP + galactosyl-(glucosyl)2-(heptosyl)3-Kdo2-lipid A-bisphosphate ⇌ UDP-D-glucose(2-) + galactosyl-glucosyl-(heptosyl)3-Kdo2-lipid A-bisphosphate | intracellular | 2.4.1.73 | - | -
MNXR63879_i | H(+) + UDP + galactosyl-glucosyl-(heptosyl)3-Kdo2-lipid A-bisphosphate ⇌ UDP-alpha-D-galactose + glucosyl-(heptosyl)3-Kdo2-lipid A-bisphosphate | intracellular | 2.4.1.44 | - | -
MNXR37957_i | H(+) + ADP + glucosyl-(heptosyl)3-Kdo2-lipid A-bisphosphate ⇌ ATP + glucosyl-(heptosyl)3-Kdo2-lipid A-phosphate | intracellular | 2.7.1.- | - | -
MNXR37956_i | H(+) + ADP + glucosyl-(heptosyl)3-Kdo2-lipid A-phosphate ⇌ ADP-L-glycero-beta-D-manno-heptose + glucosyl-(heptosyl)2-Kdo2-lipid A-phosphate | intracellular | 2.4.-.- | MetaCyc_GHV7_191_MONOMER | -
MNXR37955_i | H(+) + ADP + glucosyl-(heptosyl)2-Kdo2-lipid A-phosphate ⇌ ATP + glucosyl-(heptosyl)2-Kdo2-lipid A | intracellular | 2.7.1.- | - | -
MNXR63878_i | H(+) + UDP + glucosyl-(heptosyl)2-Kdo2-lipid A ⇌ UDP-D-glucose(2-) + (heptosyl)2-Kdo2-lipid A | intracellular | 2.4.1.- | - | -
MNXR37951_i | H(+) + ADP + (heptosyl)2-Kdo2-lipid A ⇌ ADP-L-glycero-beta-D-manno-heptose + heptosyl-Kdo2-lipid A | intracellular | 2.-.-.- | MetaCyc_GHV7_191_MONOMER or MetaCyc_GHV7_1437_MONOMER or MetaCyc_GHV7_1438_MONOMER | -
MNXR37953_i | 2 H(+) + ADP-L-glycero-beta-D-manno-heptose + Kdo2-lipid A(6-) ⇌ ADP + heptosyl-Kdo2-lipid A | intracellular | 2.4.-.- | MetaCyc_GHV7_1437_MONOMER | -
MNXR24324_i | AMP + RNase II substrate with no poly-A tail ⇌ RNase II poly-A substrate mRNA | intracellular | 3.1.13.1 | MetaCyc_GHV7_187_MONOMER or MetaCyc_GHV7_821_MONOMER or MetaCyc_GHV7_1284_MONOMER or MetaCyc_GHV7_766_MONOMER | -
MNXR63871_i | ADP + single-stranded DNA + phosphate ⇌ a supercoiled duplex DNA + ATP | intracellular | - | MetaCyc_GHV7_289_MONOMER or MetaCyc_GHV7_722_MONOMER or MetaCyc_GHV7_1129_MONOMER or MetaCyc_GHV7_1890_MONOMER | -
MNXR5721_i | H(+) + L-xylulose 5-phosphate(2-) + ADP ⇌ L-xylulose + ATP | intracellular | 2.7.1.53 | MetaCyc_GHV7_1615_MONOMER | -
MNXR19655_i | DNA combined with exogenous DNA to form a recombinational junction ⇌ resolution of recombinational junction formation of two intact strands | intracellular | 3.1.22.4 | MetaCyc_GHV7_294_MONOMER or MetaCyc_GHV7_1170_MONOMER | -
fluoroacetaldehyde:L-threonine aldehydetransferase | 4-fluoro-L-threonine zwitterion + acetaldehyde ⇌ L-threonine zwitterion + fluoroacetaldehyde | intracellular | 2.2.1.8 | - | -
RXN-14026 | CMP + H2O ⇌ cytidine + phosphate | intracellular | - | - | -
MNXR2850_i | D-galacturonate ⇌ D-tagaturonate | intracellular | 5.3.1.12 | MetaCyc_GHV7_1034_MONOMER | -
MNXR48354_i | a tRNA pseudouridine38-40 ⇌ a tRNA uridine38-40 | intracellular | 5.4.99.12 | MetaCyc_GHV7_93_MONOMER or MetaCyc_GHV7_324_MONOMER or MetaCyc_GHV7_363_MONOMER or MetaCyc_GHV7_651_MONOMER or MetaCyc_GHV7_875_MONOMER or MetaCyc_GHV7_917_MONOMER or MetaCyc_GHV7_1134_MONOMER or MetaCyc_GHV7_1176_MONOMER or MetaCyc_GHV7_1944_MONOMER or MetaCyc_GHV7_1992_MONOMER | -
MNXR20621_i | 2 H2O + 2 a phenoxyl radical of a phenolic donor ⇌ a phenolic donor + hydrogen peroxide | intracellular | 1.11.1.7 | MetaCyc_GHV7_859_MONOMER | -
MNXR20792_i | (S)-4,5-dihydroxypentane-2,3-dione ⇌ (2S,4S)-2-methyl-2,4-dihydroxydihydrofuran-3-one | intracellular | - | - | -
MNXR20794_i | H2O + (2S,4S)-2-methyl-2,4-dihydroxydihydrofuran-3-one ⇌ (2S,4S)-2-methyl-2,3,3,4-tetrahydroxytetrahydrofuran | intracellular | - | - | -
MNXR21353_i | H2O + benzyl benzoate ⇌ H(+) + benzoate + benzyl alcohol | intracellular | - | - | -
MNXR9766_i | H2O + benzoyl-CoA ⇌ H(+) + CoA + benzoate | intracellular | 3.1.2.23 | - | -
benzoyl-CoA:benzyl alcohol O-benzoyltransferase | CoA + benzyl benzoate ⇌ benzoyl-CoA + benzyl alcohol | intracellular | 2.3.1.196 | - | -
MNXR22398_i | 2,3-diketogulonate ⇌ 2-carboxy-L-xylonolactone | intracellular | - | - | -
MNXR22399_i | H2O + 2-carboxy-L-xylonolactone ⇌ H(+) + 2-carboxy-L-threo-pentonate | intracellular | - | - | -
MNXR62415_i | H2O + an N-acetyl-D-galactosalaminyl-[glycoprotein] ⇌ Polysaccharide + N-acetyl-beta-D-galactosamine | intracellular | 3.2.1.52 | MetaCyc_GHV7_1124_MONOMER | -
MNXR63834_i | CoA + 3α,7α-dihydroxy-24-oxo-5β-cholestanoyl CoA ⇌ chenodeoxycholoyl-CoA + propanoyl-CoA | intracellular | 2.3.1.176 | MetaCyc_GHV7_900_MONOMER | -
MNXR61505_i | CoA + 3alpha,7alpha,12alpha-trihydroxy-24-oxo-5beta-cholestan-26-oyl-CoA(4-) ⇌ choloyl-CoA + propanoyl-CoA | intracellular | 2.3.1.176 | MetaCyc_GHV7_900_MONOMER | -
D-ribose pyranase | beta-D-ribopyranose ⇌ beta-D-ribose | intracellular | 5.-.-.-, 5.4.99.-, 5.5.1.n1 | MetaCyc_GHV7_1725_MONOMER | -
MNXR55552_i | H(+) + guanosine 3',5'-bis(diphosphate) + AMP ⇌ ATP + GDP(2-) | intracellular | 2.7.6.5 | MetaCyc_GHV7_414_MONOMER | -
MNXR63988_i | H2O + dGDP + an oxidized NrdH glutaredoxin-like protein ⇌ GDP(2-) + a reduced NrdH glutaredoxin-like protein | intracellular | 1.17.4.- | - | -
MNXR62119_i | CDP + an oxidized NrdH glutaredoxin-like protein ⇌ H2O + dCDP + a reduced NrdH glutaredoxin-like protein | intracellular | 1.17.4.- | - | -
MNXR63986_i | UDP + a reduced NrdH glutaredoxin-like protein ⇌ H2O + dUDP + an oxidized NrdH glutaredoxin-like protein | intracellular | 1.17.4.- | - | -
MNXR63987_i | H2O + dADP + an oxidized NrdH glutaredoxin-like protein ⇌ ADP + a reduced NrdH glutaredoxin-like protein | intracellular | 1.17.4.- | - | -
MNXR24206_i | an insertion sequence element IS30 ⇌ an insertion sequence IS30 with integrated transposon | intracellular | 2.7.7.- | MetaCyc_GHV7_621_MONOMER or MetaCyc_GHV7_622_MONOMER or MetaCyc_GHV7_931_MONOMER or MetaCyc_GHV7_932_MONOMER or MetaCyc_GHV7_933_MONOMER or MetaCyc_GHV7_962_MONOMER or MetaCyc_GHV7_963_MONOMER or MetaCyc_GHV7_967_MONOMER or MetaCyc_GHV7_998_MONOMER or MetaCyc_GHV7_999_MONOMER or MetaCyc_GHV7_1003_MONOMER or MetaCyc_GHV7_1004_MONOMER or MetaCyc_GHV7_1069_MONOMER or MetaCyc_GHV7_1070_MONOMER or MetaCyc_GHV7_1071_MONOMER or MetaCyc_GHV7_1468_MONOMER or MetaCyc_GHV7_1537_MONOMER or MetaCyc_GHV7_1720_MONOMER | -
MNXR61487_i | a DNA containing 6-O-methylguanine + peptidyl-cysteine ⇌ DNA (without 6-O-methylguanine) + a protein-S-methyl-L-cysteine | intracellular | 2.1.1.63 | MetaCyc_GHV7_949_MONOMER | -
MNXR37344_i | H2O + myo-inositol monophosphate ⇌ myo-inositol + phosphate | intracellular | 3.1.3.25 | MetaCyc_GHV7_211_MONOMER | -
MNXR58022_i | H2O + 1D-myo-inositol 6-phosphate(2-) ⇌ myo-inositol + phosphate | intracellular | 3.1.3.25 | - | -
MNXR62244_i | myo-inositol + phosphate ⇌ 1D-myo-inositol (5)-monophosphate + H2O | intracellular | 3.1.3.25 | - | -
MNXR63326_i | H2O + 1D-myo-inositol (2) monophosphate ⇌ myo-inositol + phosphate | intracellular | - | - | -
MNXR62124_i | (S)-4,5-dihydroxypentane-2,3-dione ⇌ (2R,4S)-2-methyl-2,4-dihydroxydihydrofuran-3-one | intracellular | - | - | -
MNXR62125_i | H2O + (2R,4S)-2-methyl-2,4-dihydroxydihydrofuran-3-one ⇌ (2R,4S)-2-methyltetrahydrofuran-2,3,3,4-tetrol | intracellular | - | - | -
MNXR62645_i | H2O + beta-D-GlcpNAc-(1->4)-beta-D-GlcpNAc-(1->4)-beta-D-GlcpNAc ⇌ N-acetyl-D-glucosamine + N,N'-diacetylchitobiose | intracellular | 3.2.1.52 | MetaCyc_GHV7_1124_MONOMER | -
MNXR37688_i | ADP + phosphate + 4-(2'-carboxyphenyl)-4-oxobutyryl-CoA ⇌ CoA + 2-succinatobenzoate + ATP | intracellular | 6.2.1.26 | MetaCyc_GHV7_760_MONOMER | -
MNXR32942_i | aldehydo-D-xylose ⇌ D-xylulose | intracellular | 5.3.1.5 | MetaCyc_GHV7_1974_MONOMER | -
MNXR5372_i | H(+) + D-xylulose 5-phosphate(2-) + ADP ⇌ ATP + D-xylulose | intracellular | 2.7.1.17 | MetaCyc_GHV7_1973_MONOMER | -
MNXR61712_i | an N-acetyl-β-D-hexosaminide + H2O ⇌ an N-acetyl-β-D-hexosamine + A | intracellular | 3.2.1.52 | MetaCyc_GHV7_1124_MONOMER | -
MNXR20037_i | a cis-Δ3-decenoyl-[acp] ⇌ a trans-Δ2-decenoyl-[acp] | intracellular | 5.3.3.14 | - | -
MNXR26369_i | H(+) + UDP-N-acetylmuramoyl-L-alanyl-gamma-D-glutamyl-L-lysyl-D-alanyl-D-alanine(3-) + ADP + phosphate ⇌ ATP + D-alanyl-D-alanine + UDP-N-acetylmuramoyl-L-alanyl-D-gamma-glutamyl-L-lysine(3-) | intracellular | 6.3.2.10 | MetaCyc_GHV7_14_MONOMER | -
MNXR63002_i | 2-Hydroxy-2,4-pentadienoate ⇌ (3Z)-2-oxopent-3-enoate | intracellular | - | - | -
MNXR62348_i | a peptidoglycan dimer (meso-diaminopimelate containing) + 2 H2O ⇌ a peptidoglycan with D,D cross-links (meso-diaminopimelate containing) + 2 D-alanine zwitterion + Undecaprenyl diphosphate | intracellular | 3.4.16.4 | MetaCyc_GHV7_429_MONOMER or MetaCyc_GHV7_960_MONOMER or MetaCyc_GHV7_1647_MONOMER or MetaCyc_GHV7_1939_MONOMER | -
MNXR62278_i | H(+) + a peptidoglycan with D,D cross-link (S. aureus) + 4 D-alanine zwitterion + Undecaprenyl diphosphate ⇌ 2 a peptidoglycan dimer (S. aureus) + 3 H2O | intracellular | 3.4.16.4 | MetaCyc_GHV7_429_MONOMER or MetaCyc_GHV7_960_MONOMER or MetaCyc_GHV7_1647_MONOMER or MetaCyc_GHV7_1939_MONOMER | -
MNXR62347_i | H(+) + a peptidoglycan dimer (S. aureus) + Undecaprenyl diphosphate ⇌ 2 undecaprenyldiphospho-N-acetyl-(N-acetylglucosaminyl)muramoyl-L-alanyl-D-isoglutaminyl-(glycyl)5-L-lysyl-D-alanyl-D-alanine | intracellular | 2.4.1.129 | MetaCyc_GHV7_12_MONOMER or MetaCyc_GHV7_1886_MONOMER | -
MNXR19851_i | D-alanine zwitterion + a N-acetylglucosamine--N-acetylmuramyl-(tetrapeptide) pyrophosphoryl-undecaprenol ⇌ a lipid II + H2O | intracellular | 3.4.16.4 | MetaCyc_GHV7_429_MONOMER or MetaCyc_GHV7_960_MONOMER or MetaCyc_GHV7_1647_MONOMER or MetaCyc_GHV7_1939_MONOMER | -
MNXR62358_i | H(+) + a peptidoglycan with D,D cross-link (E. faecium) + 4 D-alanine zwitterion + Undecaprenyl diphosphate ⇌ 2 a peptidoglycan dimer (E. faeciums) + 3 H2O | intracellular | 3.4.16.4 | MetaCyc_GHV7_429_MONOMER or MetaCyc_GHV7_960_MONOMER or MetaCyc_GHV7_1647_MONOMER or MetaCyc_GHV7_1939_MONOMER | -
MNXR62357_i | H(+) + a peptidoglycan dimer (E. faeciums) + Undecaprenyl diphosphate ⇌ 2 N-acetylmuramoyl-L-alanyl-D-isoglutaminyl-N-(β-D-asparaginyl)-L-lysyl-D-alanyl-D-alanine-diphosphoundecaprenyl-N-acetylglucosamine | intracellular | 2.4.1.129 | MetaCyc_GHV7_12_MONOMER or MetaCyc_GHV7_1886_MONOMER | -
MNXR21182_i | 4 H2O + 2 a peptidoglycan dimer (mycobacteria) ⇌ H(+) + a peptidoglycan with D,D cross-links (mycobacteria) + 4 D-alanine zwitterion + ω, mono-trans,octa-cis-decaprenyl diphosphate | intracellular | - | MetaCyc_GHV7_1886_MONOMER | -
MNXR21372_i | H(+) + ω, mono-trans,octa-cis-decaprenyl diphosphate + a peptidoglycan dimer (mycobacteria) ⇌ 2 N-acetylglucosamine--N-acetylmuramyl-(pentapeptide) pyrophosphoryl-decaprenol | intracellular | 2.4.1.- | MetaCyc_GHV7_1886_MONOMER | -
MNXR21181_i | 4 H2O + 2 a peptidoglycan dimer (mycobacteria) ⇌ H(+) + a peptidoglycan with L,D cross-links (mycobacteria) + 4 D-alanine zwitterion + ω, mono-trans,octa-cis-decaprenyl diphosphate | intracellular | - | - | -
MNXR61525_i | undecaprenyldiphosphonato-N-acetyl-(N-acetylglucosaminyl)muramoyl-L-alanyl-gamma-D-glutamyl-L-lysyl-D-alanyl-D-alanine + peptidoglycan ⇌ peptidoglycan + Undecaprenyl diphosphate | intracellular | 2.4.1.129 | MetaCyc_GHV7_12_MONOMER or MetaCyc_GHV7_1886_MONOMER | -
MNXR62355_i | H(+) + a peptidoglycan dimer (tetrapeptide) + Undecaprenyl diphosphate ⇌ 2 N-acetylmuramoyl-L-alanyl-D-isoglutaminyl-N-(β-D-asparaginyl)-L-lysyl-D-alanine-diphosphoundecaprenyl-N-acetylglucosamine | intracellular | 2.4.1.129 | MetaCyc_GHV7_12_MONOMER or MetaCyc_GHV7_1886_MONOMER | -
MNXR63920_i | H(+) + a peptidoglycan dimer (meso-diaminopimelate containing) + Undecaprenyl diphosphate ⇌ 2 N-acetylmuramoyl-L-alanyl-D-glutamyl-meso-2,6-diaminopimelyl-D-alanyl-D-alanine-diphosphoundecaprenyl-N-acetylglucosamine | intracellular | 2.4.1.129 | MetaCyc_GHV7_486_MONOMER or MetaCyc_GHV7_12_MONOMER or MetaCyc_GHV7_1886_MONOMER | -
D-arabinose-5-phosphate aldose-ketose-isomerase | D-arabinose 5-phosphate ⇌ D-ribulose 5-phosphate(2-) | intracellular | 5.3.1.13 | MetaCyc_GHV7_396_MONOMER or MetaCyc_GHV7_1627_MONOMER | -
MNXR20038_i | a protein with correct disulfide bonds ⇌ a protein with incorrect disulfide bonds | intracellular | 5.3.4.1 | MetaCyc_GHV7_468_MONOMER | -
MNXR19906_i | cleaved repressor LexA ⇌ repressor LexA | intracellular | 3.4.21.88 | MetaCyc_GHV7_1121_MONOMER | -
MNXR62091_i | 2 H(+) + (E)-cinnamoyl-CoA(4-) ⇌ 3-phenylpropionyl-CoA | intracellular | - | - | -
MNXR24194_i | a DNA segment ⇌ a DNA segment in reverse orientation | intracellular | 5.99.1.- | MetaCyc_GHV7_1160_MONOMER | -
MNXR61838_i | ATP + double-stranded DNA ⇌ a negatively supercoiled DNA + ADP + phosphate | intracellular | 5.99.1.3 | MetaCyc_GHV7_296_MONOMER or MetaCyc_GHV7_834_MONOMER | -
MNXR20040_i | a negatively supercoiled DNA ⇌ a relaxed DNA | intracellular | 5.99.1.2 | MetaCyc_GHV7_587_MONOMER or MetaCyc_GHV7_1270_MONOMER or MetaCyc_GHV7_705_MONOMER or MetaCyc_GHV7_754_MONOMER | -
MNXR49336_i | peptidylproline (ω = 180) ⇌ peptidylproline (ω = 0) | intracellular | 5.2.1.8 | MetaCyc_GHV7_409_MONOMER or MetaCyc_GHV7_929_MONOMER or MetaCyc_GHV7_1017_MONOMER or MetaCyc_GHV7_1491_MONOMER or MetaCyc_GHV7_1691_MONOMER or MetaCyc_GHV7_1761_MONOMER | -
MNXR24217_i | a peptidoglycan polymer ⇌ a peptidoglycan polymer with GlcNAc end + a peptidoglycan polymer with 1,6-anhydromuropeptide end | intracellular | 3.2.1.- | MetaCyc_GHV7_652_MONOMER or MetaCyc_GHV7_690_MONOMER or MetaCyc_GHV7_827_MONOMER | -
MNXR24139_i | an AP(apurinic or apyrimidinic) site created by glycosylic bond cleavage ⇌ a damaged DNA (purine or pyrimidine) | intracellular | 3.2.2.23 | MetaCyc_GHV7_2054_MONOMER | -
MNXR61951_i | H(+) + dTDP + alpha-D-FucNAc4-(1->4)-beta-D-ManNAcA-(1->4)-D-GlcNAc-undecaprenyl diphosphate ⇌ beta-D-ManNAcA-(1->4)-alpha-D-GlcNAc-1-diphospho-ditrans,octacis-undecaprenol + dTDP-4-acetamido-4,6-dideoxy-D-galactose | intracellular | 2.4.1.- | MetaCyc_GHV7_1595_MONOMER | -
MNXR56429_i | H(+) + serine zwitterion + phosphate ⇌ H(+) + O-phosphonatooxyserine(2-) + H2O | intracellular | 3.1.3.3 | MetaCyc_GHV7_1245_MONOMER | -
ATP:1,6-anhydro-N-acetylmuramate 6-phosphotransferase | H2O + 1,6-anhydro-N-acetyl-beta-muramate + ATP ⇌ H(+) + N-acetyl-beta-muramate 6-phosphate + ADP | intracellular | 2.7.1.170 | MetaCyc_GHV7_1575_MONOMER | -
MNXR2316_i | (6R)-5,10-methenyltetrahydrofolate + ADP + phosphate ⇌ (6S)-5-formyltetrahydrofolate(2-) + ATP | intracellular | 6.3.3.2 | MetaCyc_GHV7_114_MONOMER | -
MNXR63873_i | single-stranded DNA ⇌ a short RNA Segment | intracellular | 2.7.7.- | MetaCyc_GHV7_1509_MONOMER | -
MNXR56026_i | H(+) + UDP-N-acetylmuramoyl-L-alanyl-D-gamma-glutamyl-meso-2,6-diaminoheptanedioate(4-) + ADP + phosphate ⇌ ATP + UDP-N-acetyl-alpha-D-muramate + L-Ala-D-Glu-meso-A2pm | intracellular | 6.3.2.- | MetaCyc_GHV7_1484_MONOMER | -
MNXR1047_i | 2 H2O + acetaldehyde ⇌ hydrogen peroxide + ethanol | intracellular | 1.11.1.6 | MetaCyc_GHV7_1002_MONOMER | -
MNXR19648_i | an AP(apurinic or apyrimidinic) site created by glycosylic bond cleavage ⇌ AP site removed from DNA | intracellular | 3.1.21.2 | MetaCyc_GHV7_367_MONOMER | -
MNXR24138_i | a DNA containing a apyrimidinic site ⇌ a damaged DNA pyrimidine | intracellular | 4.2.99.18 | MetaCyc_GHV7_899_MONOMER | -
MNXR20028_i | a 3'-terminal unsaturated sugar + a 5'-phosphopolynucleotide ⇌ a DNA containing abasic site | intracellular | 4.2.99.18 | MetaCyc_GHV7_899_MONOMER | -
MNXR24216_i | 3-methyladenine + a DNA containing a purinic site ⇌ a DNA with alkylated adenine + H2O | intracellular | 3.2.2.20 | MetaCyc_GHV7_1997_MONOMER | -
BIOMASS_REACTION | glycine + L-tyrosine zwitterion + L-aspartate(1-) + L-lysinium(1+) + L-threonine zwitterion + L-isoleucine zwitterion + L-leucine zwitterion + L-valine zwitterion + L-argininium(1+) + L-asparagine zwitterion + glutamate(1-) + L-glutamine zwitterion + L-proline + L-histidine zwitterion + L-alanine zwitterion + L-serine + L-cysteine zwitterion + L-methionine zwitterion + L-phenylalanine + L-tryptophan zwitterion + AMP + GMP(3-) + CMP + UMP(2-) + dAMP + dGMP(2-) + dCMP(2-) + dTMP + glycogen + ATP → ADP + phosphate + biomass | biomass | - | - | -
MNXR20341_i | H2O + long chain polyphosphate ⇌ long chain polyphosphate + phosphate | intracellular | 3.6.1.11 | MetaCyc_GHV7_717_MONOMER | -
MNXR19827_i | polypeptide ⇌ 2 polypeptide | intracellular | 3.4.11.-, 3.4.11.2, 3.4.21.- | MetaCyc_GHV7_1367_MONOMER | -
MNXR63593_i | hydrogen peroxide + 2 Betanidin ⇌ betanidin quinone + 2 H2O + Betanidin | intracellular | 1.11.1.7 | MetaCyc_GHV7_859_MONOMER | -
MNXR19759_i | beta-D-fructofuranose + beta-D-glucose 6-phosphate(2-) ⇌ sucrose 6(F)-phosphate(2-) + H2O | intracellular | 3.2.1.26 | MetaCyc_GHV7_2097_MONOMER | -
MNXR63848_i | H2O + beta-D-fructofuranoside ⇌ beta-D-fructofuranose + beta-D-fructofuranoside | intracellular | 3.2.1.26 | MetaCyc_GHV7_2097_MONOMER | -